Saldivar2024 - iAS473 - Methylacidiphilum fumariolicum - GEM (zoey-rw/soil_microbe_GEMs): Folate Metabolism
Organism: an organism or community that the file does not name
7 reactions and 7 genes.
The model file names no subsystems; reactions are grouped by the subsystem or pathway that their identifiers have in BiGG, VMH, KEGG or MetaCyc, so a group may be only a fragment of its pathway.

- NADP+ + 5-methyltetrahydrofolate mono-L-glutamate ⇌ 5,10-methylenetetrahydrofolate mono-L-glutamate + NADPH + H+ in the cytosol. 5 10 methylenetetrahydrofolatereductase  NADPH (EC 1.5.1.20), encoded by KZZ20_RS03580.
- 5,10-methylenetetrahydrofolate mono-L-glutamate + NADP+ ⇌ NADPH + 5,10-methenyl-THF mono-L-glutamate in the cytosol. Methylenetetrahydrofolate dehydrogenase (NADP) (EC 1.5.1.5), encoded by KZZ20_RS02885.
- H2O + 5,10-methenyl-THF mono-L-glutamate ⇌ 10-formyl-THF mono-L-glutamate + H+ in the cytosol. Methenyltetrahydrofolate cyclohydrolase (EC 3.5.4.9), encoded by KZZ20_RS02885.
- 10-formyl-THF mono-L-glutamate + H2O → formate + H+ + a tetrahydrofolate in the cytosol. Formyltetrahydrofolate deformylase (EC 3.5.1.10), no gene assigned.
- glycine + NAD+ + a tetrahydrofolate → ammonium + CO2 + 5,10-methylenetetrahydrofolate mono-L-glutamate + NADH in the cytosol. Glycine Cleavage System (EC 1.4.1.27), encoded by gcvT [KZZ20_RS04700] or gcvH [KZZ20_RS04705].
- 10-formyl-THF mono-L-glutamate + ADP + phosphate → ATP + formate + a tetrahydrofolate in the cytosol. Formate-tetrahydrofolate ligase (EC 6.3.4.3), encoded by KZZ20_RS01535.
- glycolaldehyde + NAD+ + H2O ⇌ glycolate + NADH + 2 H+ in the cytosol. Glycolaldehyde dehydrogenase (EC 1.2.1.21), encoded by KZZ20_RS10905 or KZZ20_RS10905 or KZZ20_RS07550.

Genes: gcvT, gcvH, KZZ20_RS02885, KZZ20_RS03580, KZZ20_RS10905, KZZ20_RS07550, KZZ20_RS01535